One subsystem of Path2Models BMID000000142546, a genome-scale metabolic model of Rhodospirillum rubrum F11: 37 reactions and 55 genes.
The model assigns no subsystems; reactions are grouped by the KEGG pathway of their KEGG reaction, so a group may be only a fragment of its pathway. Arrows are two-way because the pipeline did not curate directions.

1. Acetyl-CoA:acetyl-CoA C-acetyltransferase, EC 2.3.1.16, 2.3.1.9
   CoA + acetoacetyl-CoA(4-) <=> 2 acetyl-CoA(4-)  (intracellular)
   Genes: F11_01385 or F11_07130 or F11_07590 or F11_10000 or F11_17360

2. acetyl-CoA:enzyme N6-(dihydrolipoyl)lysine S-acetyltransferase, EC 2.3.1.12
   dihydrolipoylprotein + acetyl-CoA(4-) <=> CoA + [Dihydrolipoyllysine-residue acetyltransferase] S-acetyldihydrolipoyllysine  (intracellular)
   Genes: F11_09655 or F11_06290 or F11_09650 or F11_09660 or F11_09665

3. R03270, EC 1.2.4.1
   H(+) + [Dihydrolipoyllysine-residue acetyltransferase] S-acetyldihydrolipoyllysine + Thiamine diphosphate <=> 2-Hydroxyethyl-ThPP + Enzyme N6-(lipoyl)lysine  (intracellular)
   Genes: F11_09660 or F11_09665 or F11_06290 or F11_09650 or F11_09655

4. pyruvate:thiamin diphosphate acetaldehydetransferase (decarboxylating), EC 1.2.4.1, 2.2.1.6, 4.1.1.1
   H(+) + H(+) + pyruvate + Thiamine diphosphate <=> CO(2) + 2-Hydroxyethyl-ThPP  (intracellular)
   Genes: F11_09660 or F11_09665 or F11_01435 or F11_02400 or F11_02405 or F11_06290 or F11_09650 or F11_09655

5. GTP:oxaloacetate carboxy-lyase (adding GTP;phosphoenolpyruvate-forming), EC 4.1.1.32
   H(+) + oxaloacetate + GTP <=> CO(2) + GDP(2-) + phosphoenolpyruvate  (intracellular)
   Genes: F11_17520

6. ITP:oxaloacetate carboxy-lyase (adding ITP; phosphoenolpyruvate-forming), EC 4.1.1.32, 4.1.1.49
   H(+) + CO(2) + phosphoenolpyruvate + IDP <=> ITP(3-) + oxaloacetate  (intracellular)
   Genes: F11_17520

7. (S)-malate:NAD+ oxidoreductase, EC 1.1.1.299, 1.1.1.37, 1.1.1.38
   H(+) + NADH(2-) + oxaloacetate <=> NAD(+) + (S)-malate  (intracellular)
   Genes: F11_06265

8. (S)-malate hydro-lyase (fumarate-forming), EC 4.2.1.2
   H2O + fumarate(2-) <=> (S)-malate  (intracellular)
   Genes: F11_10945 or F11_11355

9. (S)-Malate:NADP+ oxidoreductase(oxaloacetate-decarboxylating), EC 1.1.1.38, 1.1.1.39, 1.1.1.40, 4.1.1.3
   CO(2) + pyruvate + NADPH <=> NADP(+) + (S)-malate  (intracellular)
   Genes: F11_18135

10. (S)-malate:NAD+ oxidoreductase (decarboxylating), EC 1.1.1.38, 1.1.1.39, 1.1.1.40, 4.1.1.3
   NAD(+) + (S)-malate <=> NADH(2-) + CO(2) + pyruvate  (intracellular)
   Genes: F11_18135

11. oxaloacetate carboxy-lyase (pyruvate-forming), EC 1.1.1.38, 1.1.1.40, 4.1.1.-, 4.1.1.3
   H(+) + oxaloacetate <=> CO(2) + pyruvate  (intracellular)
   Genes: F11_06830 or F11_18790 or F11_05775 or F11_11915

12. pyruvate:ferredoxin 2-oxidoreductase (CoA-acetylating), EC 1.2.7.-, 1.2.7.1
   H(+) + CO(2) + reduced ferredoxin + acetyl-CoA(4-) <=> CoA + oxidized ferredoxin + pyruvate  (intracellular)
   Genes: F11_04660 or F11_06290 or F11_09650 or F11_09655 or F11_09660 or F11_09665 or F11_15365 or F11_12325

13. ATP:pyruvate 2-O-phosphotransferase, EC 2.7.1.40
   pyruvate + ATP <=> H(+) + ADP + phosphoenolpyruvate  (intracellular)
   Genes: F11_12665 or F11_11175

14. ATP:pyruvate,phosphate phosphotransferase, EC 2.7.9.1
   pyruvate + ATP + phosphate <=> H(+) + diphosphate(3-) + AMP + phosphoenolpyruvate  (intracellular)
   Genes: F11_15150

15. NTP:pyruvate O2-phosphotransferase, EC 2.7.1.40
   pyruvate + ribonucleoside triphosphate <=> ribonucleoside diphosphate + phosphoenolpyruvate  (intracellular)
   Genes: F11_12665

16. ATP:oxaloacetate carboxy-lyase (transphosphorylating;phosphoenolpyruvate-forming), EC 4.1.1.49
   CO(2) + ADP + phosphoenolpyruvate <=> ATP + oxaloacetate  (intracellular)
   Genes: F11_17520

17. Pyruvate:carbon-dioxide ligase (ADP-forming), EC 6.4.1.1
   pyruvate + ATP + bicarbonate <=> H(+) + oxaloacetate + ADP + phosphate  (intracellular)
   Genes: F11_05775 or F11_11915 or F11_06830 or F11_18790

18. phosphate:oxaloacetate carboxy-lyase (adding phosphate;phosphoenolpyruvate-forming), EC 4.1.1.31
   H(+) + oxaloacetate + phosphate <=> CO(2) + H2O + phosphoenolpyruvate  (intracellular)
   Genes: F11_17520

19. ATP:pyruvate,water phosphotransferase, EC 2.7.9.2
   H2O + pyruvate + ATP <=> 2 H(+) + AMP + phosphoenolpyruvate + phosphate  (intracellular)
   Genes: F11_12665

20. (S)-malate:NADP+ oxidoreductase, EC 1.1.1.299, 1.1.1.82
   H(+) + oxaloacetate + NADPH <=> NADP(+) + (S)-malate  (intracellular)
   Genes: F11_06265

21. ATP:acetate adenylyltransferase, EC 6.2.1.1
   H(+) + acetate + ATP <=> diphosphate(3-) + acetyl AMP  (intracellular)
   Genes: F11_18300

22. acetyl adenylate:CoA acetyltransferase, EC 6.2.1.1
   H(+) + AMP + acetyl-CoA(4-) <=> CoA + acetyl AMP  (intracellular)
   Genes: F11_18300

23. diphosphate:acetate phosphotransferase, EC 2.7.2.12
   acetyl phosphate(2-) + phosphate <=> diphosphate(3-) + acetate  (intracellular)
   Genes: F11_04745 or F11_07125 or F11_07580 or F11_15355

24. ATP:acetate phosphotransferase, EC 2.7.2.1, 2.7.2.15
   acetyl phosphate(2-) + ADP <=> acetate + ATP  (intracellular)
   Genes: F11_04745 or F11_07125 or F11_07580 or F11_15355

25. Acetyl phosphate phosphohydrolase, EC 3.6.1.7
   H2O + acetyl phosphate(2-) <=> H(+) + acetate + phosphate  (intracellular)
   Genes: F11_13635

26. Acetate:CoA ligase (ADP-forming), EC 6.2.1.13
   CoA + acetate + ATP <=> acetyl-CoA(4-) + ADP + phosphate  (intracellular)
   Genes: F11_18300

27. acetyl-CoA:3-methyl-2-oxobutanoate C-acetyltransferase (thioester-hydrolysing, carboxymethyl-forming), EC 2.3.3.13, 4.1.3.12
   H2O + acetyl-CoA(4-) + 3-methyl-2-oxobutanoate <=> H(+) + CoA + (2S)-2-isopropylmalate(2-)  (intracellular)
   Genes: F11_03560 or F11_07550 or F11_09910

28. acetyl-CoA:2-oxoglutarate C-acetyltransferase (thioester-hydrolysing, carboxymethyl forming), EC 2.3.3.14, 4.1.3.21
   H2O + 2-oxoglutarate + acetyl-CoA(4-) <=> H(+) + (2R)-homocitrate + CoA  (intracellular)
   Genes: F11_11670

29. acetyl-CoA:phosphate acetyltransferase, EC 2.3.1.8
   CoA + acetyl phosphate(2-) <=> acetyl-CoA(4-) + phosphate  (intracellular)
   Genes: F11_15350

30. Acetyl-CoA:formate C-acetyltransferase, EC 1.97.1.4, 2.3.1.54
   CoA + pyruvate <=> acetyl-CoA(4-) + formate  (intracellular)
   Genes: F11_04660 or F11_15365 or F11_06290 or F11_09650 or F11_09655 or F11_09660 or F11_09665

31. Acetyl-CoA:carbon-dioxide ligase (ADP-forming), EC 6.4.1.2
   H(+) + malonyl-CoA(5-) + ADP + phosphate <=> acetyl-CoA(4-) + ATP + bicarbonate  (intracellular)
   Genes: F11_01095 or F11_12505 or F11_12510 or F11_17575

32. (R)-Lactate:ferricytochrome-c 2-oxidoreductase, EC 1.1.2.4
   2 H(+) + pyruvate + 2 ferrocytochrome c <=> 2 ferricytochrome c + (R)-lactate  (intracellular)
   Genes: F11_05790

33. (R)-S-Lactoylglutathione hydrolase, EC 3.1.2.6
   H(+) + (R)-lactate + glutathione <=> (R)-S-lactoylglutathionate(1-) + H2O  (intracellular)
   Genes: F11_16755

34. (R)-S-Lactoylglutathione methylglyoxal-lyase (isomerizing), EC 4.4.1.5
   methylglyoxal + glutathione <=> (R)-S-lactoylglutathionate(1-)  (intracellular)
   Genes: F11_12670

35. enzyme N6-(dihydrolipoyl)lysine:NAD+ oxidoreductase, EC 1.8.1.4
   H(+) + NADH(2-) + Enzyme N6-(lipoyl)lysine <=> dihydrolipoylprotein + NAD(+)  (intracellular)
   Genes: F11_06290 or F11_09650 or F11_06280 or F11_06285 or F11_13975 or F11_13980 or F11_09655 or F11_09660 or F11_09665

36. (R)-Lactaldehyde:NAD+ oxidoreductase, EC 1.1.1.21, 1.1.1.78, 1.1.1.79
   H(+) + NADH(2-) + methylglyoxal <=> NAD(+) + (R)-lactaldehyde  (intracellular)
   Genes: F11_10290

37. Succinate:ubiquinone oxidoreductase, EC 1.3.5.1
   succinate(2-) + Ubiquinone <=> Ubiquinol + fumarate(2-)  (intracellular)
   Genes: F11_06225 or F11_06230 or F11_06235 or F11_06240

Genes: F11_09660, F11_09665, F11_01435, F11_02400, F11_02405, F11_06290, F11_09650, F11_09655, F11_12665, F11_11175, F11_06280, F11_06285, F11_13975, F11_13980, F11_17520, F11_10945, F11_11355, F11_06265, F11_05775, F11_11915, F11_06830, F11_18790, F11_01385, F11_07130, F11_07590, F11_10000, F11_17360, F11_03560, F11_07550, F11_09910, F11_11670, F11_15350, F11_04745, F11_07125, F11_07580, F11_15355, F11_15150, F11_12670, F11_05790, F11_16755, F11_04660, F11_15365, F11_18135, F11_18300, F11_01095, F11_12505, F11_12510, F11_17575, F11_10290, F11_13635, F11_12325, F11_06225, F11_06230, F11_06235, F11_06240

Subsystem: Pyruvate metabolism